423212.4 (emmamglass/PATHGENN), a genome-scale metabolic model of Legionella pneumophila 2300/99 Alcoy: subsystems with one or two reactions
The model file names no subsystems; reactions are grouped by the subsystem or pathway that their identifiers have in BiGG, VMH, KEGG or MetaCyc, so a group may be only a fragment of its pathway.
Gene identifiers with a prefix, such as lpc:LPC_2770, appear to be sequence matches in KEGG and can belong to other species.

1. 2-Oxoglutarate dehydrogenase complex, EC 1.2.1.M9, 1.2.4.2, 1.8.1.4
   NAD + CoA + 2-Oxoglutarate ⇌ Succinyl-CoA + NADH + CO2  (cytosol)
   Genes: lpc:LPC_2770 or crs:FQB35_02735 or lpc:LPC_2769 or lph:LPV_1634
Subsystem: superpathway of cytosolic glycolysis (plants), pyruvate dehydrogenase and TCA cycle

1. Carbonic acid hydro-lyase, EC 4.2.1.1
   H2CO3 + H+ ⇌ H2O + CO2  (cytosol)
   Genes: alg:AQULUS_11450 or lpa:lpa_03149 or lpu:LPE509_02515 or lpp:lpp2569 or lpc:LPC_1398 or rhoz:GXP67_11115
Subsystem: cyanate degradation

1. GDPmannose:dolichyl-phosphate O-beta-D-mannosyltransferase, EC 2.4.1.83
   GDP-mannose + Dolichyl phosphate + H+ ⇌ Dolichyl phosphate D-mannose + GDP  (cytosol)
   Genes: nlc:EBAPG3_000915 or lsh:CAB17_08195
Subsystem: N-Glycan biosynthesis

1. Phosphoenolpyruvate:glycerone phosphotransferase, EC 2.7.1.121
   Glycerone + Phosphoenolpyruvate → Glycerone-phosphate + Pyruvate  (cytosol)
   Genes: cug:C1N91_08300
Subsystem: glycerol degradation V

1. S-Methyl-5'-Thioadenosine Amidohydrolase, EC 3.5.4.31
   5-Methylthioadenosine + H2O + H+ ⇌ 5'-Deoxy-5'-methylthioinosine + NH3  (cytosol)
   Genes: pdu:PDUR_21515
Subsystem: S-methyl-5'-thioadenosine degradation III

1. ATP:molybdopterin adenylyltransferase, EC 2.7.7.75
   Molybdopterin + ATP ⇌ 5'-O-{[({[(5aR,8R,9aR)-2-amino-4-oxo-6-sulfanyl-7-sulfido-3,5,5a,8,9a,10-hexahydro-4H-pyrano[3,2-g]pteridin-8-yl]methoxy}phosphinato)oxy]phosphinato}adenosine + PPi  (cytosol)
   Genes: bbay:A4V04_07180 or rpne:NCTC8284_03738
2. Adenylyl-Molybdopterin:Molybdate Molybdate Transferase (Amp-Forming), EC 2.10.1.1
   Molybdate + 5'-O-{[({[(5aR,8R,9aR)-2-amino-4-oxo-6-sulfanyl-7-sulfido-3,5,5a,8,9a,10-hexahydro-4H-pyrano[3,2-g]pteridin-8-yl]methoxy}phosphinato)oxy]phosphinato}adenosine + H+ ⇌ Mo-molybdopterin + H2O + AMP  (cytosol)
   Genes: aai:AARI_04680 or iva:Isova_2221
Subsystem: molybdenum cofactor biosynthesis

1. Udp-N-Acetyl-D-Glucosamine:Undecaprenyl-Phosphate N-Acetyl-D-Glucosamine Phosphotransferase, EC 2.7.8.33
   UDP-N-acetylglucosamine + Undecaprenylphosphate ⇌ Undecaprenyl diphospho N-acetyl-glucosamine + UMP  (cytosol)
   Genes: dti:Desti_2538 or gur:Gura_3046 or sat:SYN_02669
Subsystem: enterobacterial common antigen biosynthesis

1. Acrylamidase, EC 3.5.1.4
   Acrylamide + H2O → Acrylate + NH3  (cytosol)
   Genes: lagg:B0E33_10030 or lpc:LPC_1824 or lpc:LPC_3137 or vei:Veis_0353
2. NIT2 (NITRILASE 2), EC 3.5.5.1
   NH3 + PACT → Benzyl cyanide + 2 H2O + H+  (cytosol)
   Genes: dar:Daro_3329
Subsystem: Styrene degradation

1. D-Arabinose-5-Phosphate Aldose-Ketose-Isomerase, EC 5.3.1.13
   D-Ribulose5-phosphate ⇌ D-Arabinose5-phosphate  (cytosol)
   Genes: vfu:vfu_A00738 or lpn:lpg0840
Subsystem: superpathway of (Kdo)2-lipid A biosynthesis

1. rxn11537, EC 2.1.1.-
   Juvenile hormone III acid + S-Adenosyl-L-methionine ⇌ Juvenile hormone III + S-Adenosyl-homocysteine  (cytosol)
   Genes: lha:LHA_0531
Subsystem: Insect hormone biosynthesis

1. S-sulfanylglutathione:oxygen oxidoreductase, EC 1.13.11.18
   S-Sulfanylglutathione + H2O + O2 → GSH + H+ + Sulfite  (cytosol)
   Genes: lss:NCTC12082_00079
Subsystem: sulfide oxidation III (persulfide dioxygenase)

1. O3-Acetyl-L-serine acetate-lyase (adding hydrogen sulfide), EC 2.5.1.47
   O-Acetyl-L-serine + Selenide ⇌ Selenocysteine + Acetate  (cytosol)
   Genes: lpa:lpa_04326 or pfla:Pflav_073950
Subsystem: superpathway of seleno-compound metabolism

1. ATP:D-tagatose-6-phosphate 1-phosphotransferase, EC 2.7.1.11, 2.7.1.144, 2.7.1.56
   D-Tagatose 6-phosphate + ATP ⇌ D-Tagatose 1,6-biphosphate + ADP + H+  (cytosol)
   Genes: lph:LPV_2187
2. 4-epimerase, EC 5.1.3.2
   UDP-glucose ⇌ UDP-galactose  (cytosol)
   Genes: vta:A2985 or ppsc:EHS13_21720 or mru:mru_1413
Subsystem: Galactose metabolism

1. Transketolase, Putative, EC 2.2.1.1
   D-fructose-6-phosphate + Glyceraldehyde3-phosphate ⇌ D-Xylulose5-phosphate + D-Erythrose4-phosphate  (cytosol)
   Genes: lpc:LPC_0160
2. Sedoheptulose 1,7-Bisphosphate D-Glyceraldehyde-3-Phosphate-Lyase, EC 4.1.2.-, 4.1.2.13
   D-Erythrose4-phosphate + Glycerone-phosphate ⇌ Sedoheptulose 1,7-bisphosphate  (cytosol)
   Genes: lph:LPV_0572
Subsystem: Carbon fixation in photosynthetic organisms

1. Dtdp-3-Amino-3,4,6-Trideoxy-D-Glucose:2-Oxoglutarate Aminotransferase, EC 2.6.1.-
   dTDP-3-oxo-4,6-dideoxy-D-glucose + L-Glutamate ⇌ dTDP-3-amino-3,4,6-trideoxy-D-glucose + 2-Oxoglutarate  (cytosol)
   Genes: ahg:AHOG_15460
Subsystem: Polyketide sugar unit biosynthesis

1. Alcohol:Nad+ Oxidoreductase, EC 1.1.1.1
   (2-Naphthyl)methanol + NAD ⇌ 2-Naphthaldehyde + NADH + H+  (cytosol)
   Genes: ret:RHE_CH02884 or hya:HY04AAS1_1631 or rpb:RPB_1148 or lpc:LPC_1984 or reh:H16_B1699
2. 1-Hydroxymethylnaphthalene:Nad+ Oxidoreductase, EC 1.1.1.1
   1-Naphthalenemethanol + NAD ⇌ 1-Naphthaldehyde + NADH + H+  (cytosol)
   Genes: ret:RHE_CH02884 or hya:HY04AAS1_1631 or rpb:RPB_1148 or lpc:LPC_1984 or reh:H16_B1699
Subsystem: Naphthalene degradation

1. Retinol Dehydrogenase, EC 1.1.1.1, 1.1.1.105
   Retinol + NAD ⇌ Retinal + NADH + H+  (cytosol)
   Genes: ret:RHE_CH02884 or hya:HY04AAS1_1631 or rpb:RPB_1148 or lpc:LPC_1984 or reh:H16_B1699
Subsystem: Retinol metabolism

1. Atech2, EC 4.2.1.119, 4.2.1.17, 4.2.1.55
   3-Hydroxybutanoyl-CoA ⇌ H2O + Crotonyl-CoA  (cytosol)
   Genes: lpm:LP6_0860 or dex:HWD60_13890
Subsystem: unsaturated, even numbered fatty acid beta-oxidation

1. octanoyl-[acp]:protein N6-octanoyltransferase, EC 2.3.1.181
   Apoprotein + Octanoyl-ACP ⇌ Protein N6-(octanoyl)lysine + H+ + ACP  (cytosol)
   Genes: lpc:LPC_0931
Subsystem: Lipoic acid metabolism

1. Propionate--Coa Ligase, EC 6.2.1.1, 6.2.1.17
   ATP + CoA + Propionate → PPi + AMP + H+ + Propionyl-CoA  (cytosol)
   Genes: lok:Loa_02491 or lpc:LPC_0147
Subsystem: beta-alanine biosynthesis II

1. L-methionine:2-oxo-acid aminotransferase, EC 2.6.1.-, 2.6.1.88
   L-Methionine + 2-Oxo acid ⇌ 4-methylthio 2-oxobutyrate + L-Amino acid  (cytosol)
   Genes: ial:IALB_1859
Subsystem: Glucosinolate biosynthesis

1. D-Glucuronolactone:NAD+ oxidoreductase, EC 1.2.1.3
   Glucurone + 2 H2O + NAD ⇌ D-Glucarate + NADH + 3 H+  (cytosol)
   Genes: bxe:Bxe_A0172 or lpf:lpl1304
2. L-ascorbate 6-phosphate lactonase, EC 3.1.1.-
   L-Ascorbate 6-phosphate + H2O ⇌ 3-keto-L-gulonate-6-phosphate  (cytosol)
   Genes: saci:Sinac_5692
Subsystem: Ascorbate and aldarate metabolism

1. Pyruvate Dehydrogenase, EC 1.2.1.-, 1.2.1.M10, 1.2.4.1
   NAD + CoA + Pyruvate ⇌ NADH + CO2 + Acetyl-CoA  (cytosol)
   Genes: crs:FQB35_02735 or lpo:LPO_1517 or lpc:LPC_0982 or lpc:LPC_0980 or vmo:VMUT_1161 or lph:LPV_1634 or lpn:lpg1559 or dor:Desor_4331 or lpc:LPC_0922
Subsystem: pyruvate fermentation to acetate and lactate I

1. Glu-Trna(Gln):L-Glutamine Amido-Ligase(Adp-Forming), EC 6.3.5.7
   Glu-tRNA(Gln) + H2O + ATP + L-Glutamine ⇌ Gln-tRNA(Gln) + ADP + Phosphate + L-Glutamate + H+  (cytosol)
   Genes: lpc:LPC_1177 or lph:LPV_2003 or lpa:lpa_02520
2. Asp-tRNA(Asn):L-glutamine amido-ligase (ADP-forming), EC 6.3.5.6
   Asn-tRNA(Asn) + ADP + Phosphate + L-Glutamate + 2 H+ ⇌ Asp-tRNA(Asn) + H2O + ATP + L-Glutamine  (cytosol)
   Genes: lpc:LPC_1177 or lph:LPV_2003 or lpa:lpa_02520
Subsystem: Aminoacyl-tRNA biosynthesis

1. 1-deoxy-1-imino-D-erythrose 4-phosphate synthase, EC 2.2.1.1
   Aminofructose 6-phosphate + ribose-5-phosphate ⇌ Iminoerythrose 4-phosphate + Sedoheptulose7-phosphate  (cytosol)
   Genes: lpc:LPC_0160
Subsystem: Biosynthesis of ansamycins

1. Sphinganine-1-phosphate aldolase, EC 4.1.2.27
   Sphinganine 1-phosphate ⇌ Phosphoethanolamine + Hexadecanal  (cytosol)
   Genes: lpa:lpa_03118
2. Sulfatide sulfohydrolase, EC 3.1.6.1, 3.1.6.8
   Sulfatide + H2O ⇌ Cerebroside + Sulfate + H+  (cytosol)
   Genes: meku:HUW50_24125 or dys:G7050_15260
Subsystem: Sphingolipid metabolism

1. R05506, EC 2.3.1.-, 2.3.1.16
   Benzoyl acetyl-CoA + CoA ⇌ Benzoyl-CoA + Acetyl-CoA  (cytosol)
   Genes: lpn:lpg1353
Subsystem: Ethylbenzene degradation

1. Farnesyl-diphosphate farnesyltransferase, EC 2.5.1.21
   NADPH + 2 Farnesyldiphosphate → NADP + 2 PPi + H+ + Supraene  (cytosol)
   Genes: ccx:COCOR_05517
Subsystem: superpathway of ergosterol biosynthesis I

1. (S)-3-Hydroxybutanoyl-CoA:NADP+ oxidoreductase, EC 1.1.1.157, 1.1.1.36
   3-Hydroxybutanoyl-CoA + NADP ⇌ NADPH + H+ + Acetoacetyl-CoA  (cytosol)
   Genes: lpc:LPC_1415
Subsystem: acetyl-CoA fermentation to butanoate II

1. Estrone 3-sulfate sulfohydrolase, EC 3.1.6.1, 3.1.6.2
   Estrone 3-sulfate + H2O → Estrone + Sulfate + H+  (cytosol)
   Genes: meku:HUW50_24125 or dys:G7050_15260
Subsystem: Steroid hormone biosynthesis

1. Cholesterol:Nad+ 3-Oxidoreductase, EC 1.1.1.145, 5.3.3.1
   Cholesterol + NAD ⇌ Cholestenone + NADH + H+  (cytosol)
   Genes: kbs:EPA93_33540
Subsystem: Steroid degradation

1. Phosphonoacetate phosphonohydrolase, EC 3.11.1.2
   Fosfonet + H2O → Phosphate + Acetate + H+  (cytosol)
   Genes: smaz:LH19_15825
Subsystem: Phosphonate and phosphinate metabolism

1. Atp:3'-Dephospho-Coa 5-Triphosphoribosyltransferase, EC 2.4.2.52, 2.7.8.25
   ATP + Dephospho-CoA ⇌ 2'-(5''-triphosphoribosyl)-3'-dephospho-CoA + Adenine  (cytosol)
   Genes: lpa:lpa_03543
Subsystem: citrate lyase activation

1. Plasmanylcholine 2-acylhydrolase, EC 3.1.1.4
   1-Radyl-2-acyl-sn-glycero-3-phosphocholine + H2O ⇌ 1-Alkyl-sn-glycero-3-phosphocholine + Carboxylic acid + H+  (cytosol)
   Genes: sku:Sulku_2659
2. Plasmenylethanolamine 2-acylhydrolase, EC 3.1.1.4
   Plasmenylethanolamine + H2O ⇌ 1-Alkenylglycerophosphoethanolamine + Carboxylic acid + H+  (cytosol)
   Genes: sku:Sulku_2659
Subsystem: Ether lipid metabolism

1. aclacinomycin N:oxygen oxidoreductase, EC 1.1.3.-, 1.1.3.45
   (1R,2R,4S)-2-ethyl-2,7-dihydroxy-1-(methoxycarbonyl)-6,11-dioxo-4-{[2,3,6-trideoxy-4-O-{2,6-dideoxy-4-O-[(2S,5S,6S)-5-hydroxy-6-methyltetrahydro-2H-pyran-2-yl]-alpha-L-lyxo-hexopyranosyl}-3-(dimethylammonio)-alpha-L-lyxo-hexopyranosyl]oxy}-1,2,3,4,6,11-hexahydrotetracen-5-olate + O2 → (1R,2R,4S)-2-ethyl-2,7-dihydroxy-1-(methoxycarbonyl)-6,11-dioxo-4-{[2,3,6-trideoxy-4-O-{2,6-dideoxy-4-O-[(2R,6S)-6-methyl-5-oxotetrahydro-2H-pyran-2-yl]-alpha-L-lyxo-hexopyranosyl}-3-(dimethylammonio)-alpha-L-lyxo-hexopyranosyl]oxy}-1,2,3,4,6,11-hexahydrotetracen-5-olate + H2O2  (cytosol)
   Genes: ag:ABI15166
2. aclacinomycin A:oxygen oxidoreductase, EC 1.3.3.-, 1.3.3.14
   O2 + (1R,2R,4S)-2-ethyl-2,7-dihydroxy-1-(methoxycarbonyl)-6,11-dioxo-4-{[2,3,6-trideoxy-4-O-{2,6-dideoxy-4-O-[(2R,6S)-6-methyl-5-oxotetrahydro-2H-pyran-2-yl]-alpha-L-lyxo-hexopyranosyl}-3-(dimethylammonio)-alpha-L-lyxo-hexopyranosyl]oxy}-1,2,3,4,6,11-hexahydrotetracen-5-olate → (1R,2R,4S)-2-ethyl-2,7-dihydroxy-1-(methoxycarbonyl)-6,11-dioxo-4-{[2,3,6-trideoxy-4-O-{2,6-dideoxy-4-O-[(2R,6S)-6-methyl-5-oxo-5,6-dihydro-2H-pyran-2-yl]-alpha-L-lyxo-hexopyranosyl}-3-(dimethylazaniumyl)-alpha-L-lyxo-hexopyranosyl]oxy}-1,2,3,4,6,11-hexahydrotetracen-5-olate + H2O2  (cytosol)
   Genes: ag:ABI15166
Subsystem: Biosynthesis of type II polyketide products

1. Cmp-3-Deoxy-D-Manno-Oct-2-Ulosonate:(Kdo)2-Lipid Iva 3-Deoxy-D-Manno-Oct-2-Ulosonate Transferase [(2->8) Glycosidic Bond-Forming], EC 2.4.99.14
   CMP-KDO + kdo2-lipid iva ⇌ Kdo3-lipid IVA + CMP + H+  (cytosol)
   Genes: hhl:Halha_2401 or lpc:LPC_1808
Subsystem: Kdo transfer to lipid IVA III (Chlamydia)

1. 2Keto-4Methyl-Pentanoate-Dehydrog-Rxn.M, EC 1.2.1.25
   NAD + CoA + 4MOP → NADH + CO2 + Isovaleryl-CoA  (cytosol)
Subsystem: L-leucine degradation I

1. rxn45535_c, EC 2.4.2.59
   NAD + Glycine + H2S → 2-carboxylate-4-methyl-5-beta-(ethyl adenosine 5-diphosphate) thiazole + 3 H2O + H+ + Nicotinamide  (cytosol)
Subsystem: thiazole component of thiamine diphosphate biosynthesis IV

1. Citrullinase, EC 3.5.1.20
   H2O + 2 H+ + Citrulline → CO2 + NH3 + Ornithine  (cytosol)
Subsystem: L-proline biosynthesis II (from arginine)

1. RXN-9458.ce
   2 Fe2+ [extracellular] → 2 Fe2+ [cytosol]
Subsystem: iron reduction and absorption

1. Rxnqt-4301.C
   H2O + 2-carboxylate-4-methyl-5-beta-(ethyl adenosine 5-diphosphate) thiazole → CO2 + AMP + H+ + 4-Methyl-5--2-phosphoethyl-thiazole  (cytosol)
Subsystem: thiazole biosynthesis III (eukaryotes)

1. L-alanine transport via diffusion (extracellular to periplasm)
   L-Alanine [extracellular] → L-Alanine [cytosol]
Subsystem: C4 photosynthetic carbon assimilation cycle, NAD-ME type